A KEGG organism pathway
Organism: Pectobacterium carotovorum subsp. carotovorum PC1 (Prokaryotes > Bacteria > Enterobacteria > Pectobacterium)
Genes are placed on KEGG's reference pathway by orthology. The organism may not use every step.

Interactions and regulation (reference wiring, genes placed by orthology):
* PC1_1784 [ompF] activates beta-Lactam antibiotics.
* beta-Lactam antibiotics inhibits PC1_3889 [mrcA], PC1_1181 [mrdA], PC1_3598 [ftsI]/PC1_2124 [ftsI] and the complex of PC1_1069 [acrB] + PC1_1070 [acrA]/PC1_0474 [acrA] + PC1_0313 [tolC]/PC1_3733 [tolC].
* beta-Lactam antibiotics indirectly activates PC1_1044 [ampG] and PC1_1985 [oppA] group (PC1_1985 [oppA], PC1_2319 [oppA], PC1_1984 [oppA], PC1_2372 [oppA], PC1_1986 [oppB], PC1_1987 [oppC], PC1_1988 [oppD], PC1_1989 [oppF]).
* PC1_1985 [oppA] group indirectly activates PC1_2488 [nagZ].
* PC1_1044 [ampG] indirectly activates PC1_2488 [nagZ].

Genes:
* PC1_1784: porin Gram-negative type [K09476]
* PC1_1044: AmpG-related permease [K08218]
* PC1_2488: glycoside hydrolase family 3 domain protein [K01207; EC 3.2.1.52]
* PC1_1985: extracellular solute-binding protein family 5 [K15580]
* PC1_2319: extracellular solute-binding protein family 5 [K15580]
* PC1_1984: extracellular solute-binding protein family 5 [K15580]
* PC1_2372: extracellular solute-binding protein family 5 [K15580]
* PC1_1986: binding-protein-dependent transport systems inner membrane component [K15581]
* PC1_1987: binding-protein-dependent transport systems inner membrane component [K15582]
* PC1_1988: oligopeptide/dipeptide ABC transporter, ATPase subunit [K15583]
* PC1_1989: oligopeptide/dipeptide ABC transporter, ATPase subunit [K10823]
* PC1_3438: release factor H-coupled RctB family protein [K18148]
* PC1_1070: efflux transporter, RND family, MFP subunit [K03585]
* PC1_0474: conserved hypothetical protein [K03585]
* PC1_1069: transporter, hydrophobe/amphiphile efflux-1 (HAE1) family [K18138]
* PC1_0313: type I secretion outer membrane protein, TolC family [K12340]
* PC1_3733: outer membrane efflux protein [K12340]
* PC1_3889: penicillin-binding protein, 1A family [K05366; EC 2.4.99.28, 3.4.16.4]
* PC1_1181: penicillin-binding protein 2 [K05515; EC 3.4.16.4]
* PC1_3598: Peptidoglycan glycosyltransferase [K03587; EC 3.4.16.4]
* PC1_2124: Peptidoglycan glycosyltransferase [K03587; EC 3.4.16.4]

This pathway is beta-Lactam resistance - Pectobacterium carotovorum subsp. carotovorum PC1.
KEGG pathway pct01501
Class: Human Diseases > Drug resistance: antimicrobial
